Folate biosynthesis - Chryseobacterium sp. KCF3-3
KEGG pathway chrk00790
Organism: Chryseobacterium sp. KCF3-3 (Prokaryotes > Bacteria > Bacteroidota > Chryseobacterium)
Derived from the reference map by orthology, which does not show that the pathway is active here.
Only part of this genome's gene assignments is listed here.
Class: Metabolism > Metabolism of cofactors and vitamins

## Tetrahydrofolate biosynthesis, GTP => THF (module M00126, partly present)
1. GTP => Formamidopyrimidine nucleoside triphosphate. GTP + H2O <=> Formamidopyrimidine nucleoside triphosphate (R00428, EC 3.5.4.16). Catalysed by GTP cyclohydrolase IA: folE (KCF3NO3_21390).
2. Formamidopyrimidine nucleoside triphosphate => 2,5-Diaminopyrimidine nucleoside triphosphate. Formamidopyrimidine nucleoside triphosphate + H2O <=> 2,5-Diaminopyrimidine nucleoside triphosphate + Formate (R05046, EC 3.5.4.16). Catalysed by GTP cyclohydrolase IA: folE.
3. 2,5-Diaminopyrimidine nucleoside triphosphate <=> 2,5-Diamino-6-(5'-triphosphoryl-3',4'-trihydroxy-2'-oxopentyl)-amino-4-oxopyrimidine (R05048, EC 3.5.4.16). Catalysed by GTP cyclohydrolase IA: folE.
4. 2,5-Diamino-6-(5'-triphosphoryl-3',4'-trihydroxy-2'-oxopentyl)-amino-4-oxopyrimidine => 7,8-Dihydroneopterin 3'-triphosphate. 7,8-Dihydroneopterin 3'-triphosphate + H2O <=> 2,5-Diamino-6-(5'-triphosphoryl-3',4'-trihydroxy-2'-oxopentyl)-amino-4-oxopyrimidine (R04639, EC 3.5.4.16). Catalysed by GTP cyclohydrolase IA: folE.
5. 7,8-Dihydroneopterin 3'-triphosphate => Dihydroneopterin phosphate. Reaction R04638.
6. Dihydroneopterin phosphate => 7,8-Dihydroneopterin. Reaction R04621.
  Alternative to steps 5-6: 7,8-Dihydroneopterin 3'-triphosphate => 7,8-Dihydroneopterin. 7,8-Dihydroneopterin 3'-triphosphate + 3 H2O <=> 7,8-Dihydroneopterin + 3 Orthophosphate (R04620, EC 3.1.3.1). Catalysed by alkaline phosphatase: KCF3NO3_11110, KCF3NO3_40410; alkaline phosphatase D: KCF3NO3_23880.
7. 7,8-Dihydroneopterin => 6-(Hydroxymethyl)-7,8-dihydropterin. 7,8-Dihydroneopterin <=> Glycolaldehyde + 6-(Hydroxymethyl)-7,8-dihydropterin (R03504, EC 4.1.2.25). Catalysed by 7,8-dihydroneopterin aldolase/epimerase/oxygenase: folB (KCF3NO3_07600).
8. 6-(Hydroxymethyl)-7,8-dihydropterin => 6-Hydroxymethyl-7,8-dihydropterin diphosphate. ATP + 6-(Hydroxymethyl)-7,8-dihydropterin <=> AMP + 6-Hydroxymethyl-7,8-dihydropterin diphosphate (R03503, EC 2.7.6.3). Catalysed by 2-amino-4-hydroxy-6-hydroxymethyldihydropteridine diphosphokinase: folK (KCF3NO3_07180).
9. From the product of step 7: 6-(Hydroxymethyl)-7,8-dihydropterin => Dihydropteroate. 6-(Hydroxymethyl)-7,8-dihydropterin + 4-Aminobenzoate <=> Dihydropteroate + H2O (R03066, EC 2.5.1.15). Catalysed by dihydropteroate synthase: folP (KCF3NO3_28990).
10. From the product of step 8: 6-Hydroxymethyl-7,8-dihydropterin diphosphate => Dihydropteroate. 6-Hydroxymethyl-7,8-dihydropterin diphosphate + 4-Aminobenzoate <=> Diphosphate + Dihydropteroate (R03067, EC 2.5.1.15). Catalysed by dihydropteroate synthase: folP.
11. Dihydropteroate => Dihydrofolate. ATP + Dihydropteroate + L-Glutamate <=> ADP + Orthophosphate + Dihydrofolate (R02237, EC 6.3.2.12, 6.3.2.17). Catalysed by dihydrofolate synthase / folylpolyglutamate synthase: KCF3NO3_16200.
12. Dihydrofolate <=> Tetrahydrofolate. Reaction R00936 or R00939.

## Further reactions
  GTP => 2,5-Diamino-6-(5-phospho-D-ribosylamino)pyrimidin-4(3H)-one. GTP + 4 H2O <=> Formate + 2,5-Diamino-6-(5-phospho-D-ribosylamino)pyrimidin-4(3H)-one + 2 Orthophosphate (R00425, EC 3.5.4.25). Catalysed by 3,4-dihydroxy 2-butanone 4-phosphate synthase / GTP cyclohydrolase II: ribB_1 (KCF3NO3_07280).
  6-Carboxy-5,6,7,8-tetrahydropterin => 7-Carboxy-7-carbaguanine. 6-Carboxy-5,6,7,8-tetrahydropterin <=> 7-Carboxy-7-carbaguanine + Ammonia (R10002, EC 4.3.99.3). Catalysed by 7-carboxy-7-deazaguanine synthase: KCF3NO3_12650.
  GTP => (8S)-3',8-Cyclo-7,8-dihydroguanosine 5'-triphosphate. GTP + S-Adenosyl-L-methionine + Reduced acceptor <=> (8S)-3',8-Cyclo-7,8-dihydroguanosine 5'-triphosphate + 5'-Deoxyadenosine + L-Methionine + Acceptor (R09394, EC 4.1.99.22). Catalysed by GTP 3',8-cyclase: moaA (KCF3NO3_34850).
  7,8-Dihydroneopterin => 7,8-Dihydroxanthopterin. 7,8-Dihydroneopterin + Oxygen <=> 7,8-Dihydroxanthopterin + Formate + Glycolaldehyde (R11037, EC 1.13.11.81). Catalysed by 7,8-dihydroneopterin aldolase/epimerase/oxygenase: folB.
  7,8-Dihydroneopterin <=> 7,8-Dihydromonapterin (R11073, EC 5.1.99.8). Catalysed by 7,8-dihydroneopterin aldolase/epimerase/oxygenase: folB.
  Tetrahydrofolate <=> THF-L-glutamate. ATP + Tetrahydrofolate + L-Glutamate <=> ADP + Orthophosphate + THF-L-glutamate (R00942, EC 6.3.2.17). Catalysed by dihydrofolate synthase / folylpolyglutamate synthase: KCF3NO3_16200.
  THF-polyglutamate <=> THF-polyglutamate. ATP + THF-polyglutamate(n) + L-Glutamate <=> ADP + Orthophosphate + THF-polyglutamate(n+1) (R04241, EC 6.3.2.17). Catalysed by dihydrofolate synthase / folylpolyglutamate synthase: KCF3NO3_16200.
